Methionine Metabolism in Brevibacillus borstelensis AK1
Subsystem of EMBL GEMs Brevibacillus borstelensis AK1, a genome-scale metabolic model of Brevibacillus borstelensis AK1. It holds 18 reactions and 15 genes.
The model file names no subsystems; reactions are grouped by the subsystem or pathway that their identifiers have in BiGG, VMH, KEGG or MetaCyc, so a group may be only a fragment of its pathway.

- O2 + 1 2 dihydroxy 3 keto 5 methylthiopentene => Formate + 2-keto-4-methylthiobutyrate in the cytosol. 1 2 dihydroxy 3 keto 5 methylthiopentene dioxygenase  2 keto 4 methylthiobutyrate, encoded by WP_003391337.1.
- Acetyl-CoA + L-Homoserine <=> CoA + O Acetyl L homoserine in the cytosol. Homoserine O trans acetylase (EC 2.3.1.31), encoded by WP_003389841.1.
- Hydrogen sulfide + O Acetyl L homoserine => Acetate + H+ + L-Homocysteine in the cytosol. O acetylhomoserine  thiol  lyase (EC 2.5.1.49), encoded by WP_003389718.1 or WP_003389841.1.
- S-Adenosyl-L-homocysteine + H2O <=> Adenosine + L-Homocysteine in the cytosol. Adenosylhomocysteinase (EC 3.3.1.1), encoded by ACPT9H_RS16885 [WP_003386269_1].
- L-Homocysteine + L-Serine => L-Cystathionine + H2O in the cytosol. Cystathionine beta synthase (EC 4.2.1.22), encoded by sbnA [WP_003388741_1].
- L-Cystathionine + H2O => 2-Oxobutanoate + L-Cysteine + Ammonium in the cytosol. Cystathionine g lyase (EC 4.4.1.1), encoded by ACPT9H_RS17040 [WP_003386303_1].
- L-Cysteine + O Acetyl L homoserine => Acetate + L-Cystathionine + H+ in the cytosol. Metb1 (EC 2.5.1.48), encoded by WP_003389718.1.
- L-Cystathionine + H2O => L-Homocysteine + Ammonium + Pyruvate in the cytosol. Cystathionine b-lyase (EC 4.4.1.8), encoded by WP_003385685.1 or WP_003386302.1 or ACPT9H_RS17040 [WP_003386303_1] or WP_003389841.1 or WP_003390139.1.
- S-Adenosyl-L-methionine + L-Homocysteine => S-Adenosyl-L-homocysteine + H+ + L-Methionine in the cytosol. Homocysteine S-methyltransferase (EC 2.1.1.10), encoded by WP_003387387.1.
- S-Adenosyl-L-homocysteine + H2O => Adenine + S-Ribosyl-L-homocysteine in the cytosol. S-adenosylhomocysteine nucleosidase (EC 3.2.2.9), encoded by ACPT9H_RS19735 [WP_003389172_1].
- ATP + H2O + L-Methionine => S-Adenosyl-L-methionine + Phosphate + Diphosphate in the cytosol. Methionine adenosyltransferase (EC 2.5.1.6), encoded by WP_031932649.1.
- H2O + L-Methionine => 2-Oxobutanoate + Ammonium + Methanethiol in the cytosol. Methionine g lyase (EC 4.4.1.11), encoded by ACPT9H_RS25500 [WP_003388524_1].
- 5-Methyltetrahydrofolate + L-Homocysteine => H+ + L-Methionine + 5,6,7,8-Tetrahydrofolate in the cytosol. Methionine synthase (EC 2.1.1.13), encoded by WP_003387388.1.
- L-Cysteine + O-Succinyl-L-homoserine => L-Cystathionine + H+ + Succinate in the cytosol. O-succinylhomoserine lyase (L-cysteine) (EC 2.5.1.48), encoded by WP_003389718.1 or WP_003389841.1.
- L-Homoserine + Succinyl-CoA => CoA + O-Succinyl-L-homoserine in the cytosol. Homoserine O-succinyltransferase (EC 2.3.1.46), encoded by metA [WP_003389257_1].
- Hydrogen sulfide + O-Succinyl-L-homoserine => L-Homocysteine + Succinate in the cytosol. O succinylhomoserine lyase  H2S (EC 2.5.1.-, 2.5.1.48), encoded by ACPT9H_RS17040 [WP_003386303_1].
- Hydrogen sulfide + O-Succinyl-L-homoserine => H+ + L-Homocysteine + Succinate in the cytosol. O-succinylhomoserine lyase (H2S) (EC 2.5.1.48), encoded by WP_003389718.1 or WP_003389841.1.
- H2O + O-Succinyl-L-homoserine => 2-Oxobutanoate + H+ + Ammonium + Succinate in the cytosol. O succinylhomoserine lyase  elimination   reversible (EC 4.2.99.9), encoded by ACPT9H_RS17040 [WP_003386303_1] or ACPT9H_RS25500 [WP_003388524_1] or WP_003389718.1.

Genes: ACPT9H_RS16885, ACPT9H_RS19735, WP_003389718.1, WP_003389841.1, ACPT9H_RS17040, WP_003385685.1, WP_003386302.1, WP_003390139.1, sbnA, WP_003391337.1, WP_003387387.1, metA, WP_031932649.1, ACPT9H_RS25500, WP_003387388.1